One subsystem of reduced_model_S41 (LewisLabUCSD/iCHO3K), a genome-scale metabolic model of an organism or community that the file does not name: 43 reactions and 42 genes.

- 5-hydroperoxy-6-trans-8,11,14-cis-eicosatetraenoate -> h2o + leukotriene a4 cytosol in the cytosol. Arachidonate 5-lipoxygenase (EC 1.13.11.34), encoded by Alox5.
- h2o + leukotriene a4 cytosol -> 5,12-dihydroxy-6,8,10,14-eicosatetraenoic acid in the cytosol. Leukotriene A-4 hydrolase (EC 3.3.2.6), encoded by Lta4h.
- H+ + o2 + NADPH + 5,12-dihydroxy-6,8,10,14-eicosatetraenoic acid <-> h2o + NADP+ + w-hydroxyl leukotriene b4 in the cytosol. GapFill-R03866, encoded by LOC100755384 or LOC100761725 or LOC100773031 or LOC100773326 or LOC100774306 or LOC100774594.
- NAD+ + w-hydroxyl leukotriene b4 <-> H+ + NADH + 20-oxo-leukotriene b4 in the cytosol. Alcohol Dehydrogenase, encoded by Adhfe1 or LOC100767061 or Adh7 or Adh5 or LOC100767633.
- h2o + NAD+ + 20-oxo-leukotriene b4 <-> 2 H+ + NADH + w-carboxy leukotriene b4 in the cytosol. RE3012, encoded by Aldh9a1 or LOC100757371.
- H+ + NADPH + w-carboxy leukotriene b4 <-> NADP+ + 20-cooh-10,11-dihydro-ltb4 in the cytosol. RE3597, no gene assigned.
- 10,11-dihydro-20-trihydroxy-leukotriene b4 <-> H+ + h2o + 20-cooh-10,11-dihydro-ltb4 in the cytosol. RE3437, no gene assigned.
- NAD+ + 5,12-dihydroxy-6,8,10,14-eicosatetraenoic acid <-> H+ + NADH + 12-oxo-leukotriene b4 in the cytosol. RE3010, encoded by Chcr2 or LOC100752270 or Chcr1 or Cbr3.
- H+ + NADPH + 12-oxo-leukotriene b4 <-> NADP+ + 10,11-dihydro-12-oxo-ltb4 in the cytosol. RE3430, no gene assigned.
- H+ + NADPH + 10,11-dihydro-12-oxo-ltb4 <-> NADP+ + 10,11-dihydro-leukotriene b4 in the cytosol. RE3432, encoded by Chcr2 or LOC100752270 or Chcr1 or Cbr3.
- 10,11-dihydro-leukotriene b4 <-> 10,11-dihydro-12-epi-leukotriene b4 in the cytosol. RE3431, no gene assigned.
- H+ + o2 + NADPH + 10,11-dihydro-12-epi-leukotriene b4 -> h2o + NADP+ + 20-oh-10,11-dihydro-leukotriene b4 in the cytosol. RE3434, no gene assigned.
- H+ + o2 + NADPH + 20-oh-10,11-dihydro-leukotriene b4 -> h2o + NADP+ + 10,11-dihydro-20-dihydroxy-ltb4 in the cytosol. RE3436, no gene assigned.
- H+ + o2 + NADPH + 10,11-dihydro-20-dihydroxy-ltb4 -> h2o + NADP+ + 10,11-dihydro-20-trihydroxy-leukotriene b4 in the cytosol. RE3435, no gene assigned.
- NADP+ + 10,11-dihydro-12-epi-leukotriene b4 <-> H+ + NADPH + 10,11-dihydro-12-oxo-ltb4 in the cytosol. Carbonyl Reductase (NADPH), encoded by LOC100771290 or Cbr3.
- NADP+ + 5,12-dihydroxy-6,8,10,14-eicosatetraenoic acid -> H+ + NADPH + 12-oxo-leukotriene b4 in the cytosol. NADP-Dependent Leukotriene B4 12-Hydroxydehydrogenase, encoded by Ptgr1.
- 2 o2 + dihomo-gamma-linolenic acid (n-6) -> prostaglandin g1 in the cytosol. Prostaglandin-Endoperoxide Synthase, encoded by Ptgs2 or Ptgs1.
- reduced glutathione + leukotriene a4 cytosol -> leukotriene c4 er in the endoplasmic reticulum. Leukotriene C4 synthase (EC 4.4.1.20), encoded by Mgst2 or Mgst3 or Mgst1.
- h2o + leukotriene c4 er <-> l-glutamate(1-) + leukotriene d4 er in the endoplasmic reticulum. Gamma-glutamyltransferase 5 (EC 3.4.19.14), encoded by Ggt5.
- H+ + 2 o2 + NADPH + arachidonic acid -> h2o + NADP+ + prostaglandin h2 in the cytosol. Prostaglandin G/H synthase, encoded by Ptgs2 or Ptgs1.
- prostaglandin h2 -> prostaglandin e2 in the cytosol. Prostaglandin-E Synthase (EC 5.3.99.3), encoded by Ptges3.
- H+ + NADPH + prostaglandin e2 -> NADP+ + prostaglandin f2alpha in the cytosol. Carbonyl reductase [NADPH] 1 (EC 1.1.1.189), encoded by Chcr2 or LOC100752270 or Chcr1 or LOC100753466.
- NAD+ + prostaglandin f2alpha -> H+ + NADH + prostaglandin h2 in the cytosol. HMR 1325, no gene assigned.
- h2o + prostaglandin a2 <-> prostaglandin e2 in the cytosol. Prostaglandin A2 synthase, encoded by Rpp14 or Scarf2.
- NAD+ + leukotriene b4(1-) <-> H+ + NADH + 12-oxo-leukotriene b4 in the mitochondrion. RE3010, encoded by LOC100771290.
- H+ + NADPH + 10,11-dihydro-12-oxo-ltb4 <-> NADP+ + 10,11-dihydro-12-epi-leukotriene b4 in the mitochondrion. RE3432, encoded by LOC100771290.
- CoA + atp c10h12n5o13p3 + 10,11-dihydro-12-epi-leukotriene b4 <-> amp c10h12n5o7p + diphosphate + 10,11-dihydro-ltb4-coa in the mitochondrion. RE3446, encoded by Acsl6 or Acsl5 or Acsl3 or Acsl1 or Acsl4.
- CoA + atp c10h12n5o13p3 + 10,11-dihydro-leukotriene b4 <-> amp c10h12n5o7p + diphosphate + 10,11-dihydro-ltb4-coa in the mitochondrion. Long-Chain-Fatty-Acid Coenzyme A Ligase, encoded by Acsl4 or Acsbg1 or Acsl3 or Acsbg2 or Slc27a2 or Acsl1 or Acsl6 or Acsl5.
- H+ + NADPH + 10,11-dihydro-12-oxo-ltb4 <-> NADP+ + 10,11-dihydro-12-epi-leukotriene b4 in the peroxisome. RE3432, encoded by LOC100771290.
- CoA + atp c10h12n5o13p3 + 10,11-dihydro-12-epi-leukotriene b4 <-> diphosphate + amp c10h12n5o7p + 10,11-dihydro-ltb4-coa in the peroxisome. RE3446, encoded by Acsl6 or Acsl3 or Acsl1 or Acsl4 or Slc27a2 or Acsl5.
- CoA + atp c10h12n5o13p3 + 10,11-dihydro-leukotriene b4 <-> diphosphate + amp c10h12n5o7p + 10,11-dihydro-ltb4-coa in the peroxisome. Long-Chain-Fatty-Acid Coenzyme A Ligase, encoded by Acsl4 or Acsbg1 or Acsl3 or Acsbg2 or Slc27a2 or Acsl1 or Acsl6 or Acsl5.
- o2 + 5,8,11,14,17-eicosapentenoic acid -> 5-hydroperoxy-epa in the cytosol. RE3485, no gene assigned.
- 2 H+ + 5-hydroperoxy-epa <-> h2o + 5-hepe; 5-hydroxyeicosapentaenoate in the cytosol. RE3493, no gene assigned.
- pgh3 <-> prostaglandin e3 in the cytosol. RE3496, no gene assigned.
- pgh3 <-> prostaglandin e3 in the nucleus. RE3496, encoded by Ptges3.
- prostaglandin h1 <-> prostaglandin e1 in the cytosol. RE3587, no gene assigned.
- prostaglandin e1 <-> h2o + prostaglandin a1 in the cytosol. Prostaglandin-E1 Synthase, encoded by Rpp14 or Scarf2.
- prostaglandin a1 <-> prostaglandin c1 in the cytosol. Prostaglandin-A1 Delta-Isomerase, no gene assigned.
- prostaglandin c1 <-> prostaglandin-b1 in the cytosol. Prostaglandin-C1 Delta-Isomerase, no gene assigned.
- NADP+ + leukotriene b4(1-) -> H+ + NADPH + 12-oxo-leukotriene b4 in the mitochondrion. Carbonyl Reductase (NADPH), encoded by Cbr3.
- H+ + NADPH + 10,11-dihydro-12-oxo-ltb4 -> NADP+ + 10,11-dihydro-leukotriene b4 in the mitochondrion. Carbonyl Reductase (NADPH), encoded by Cbr3.
- H+ + NADPH + 10,11-dihydro-12-oxo-ltb4 -> NADP+ + 10,11-dihydro-leukotriene b4 in the peroxisome. Carbonyl Reductase (NADPH), encoded by Cbr3.
- NAD+ + thromboxane-b2 -> H+ + NADH + 11-Dehydro-thromboxane B2 in the cytosol. NAD Dependent 11-Hydroxythromboxane B2 Dehydrogenase, encoded by LOC100757658 or Aldh7a1 or Aldh9a1 or Aldh1b1.

Genes: Alox5, Chcr2, LOC100752270, Chcr1, LOC100753466, Ggt5, LOC100755384, LOC100761725, LOC100773031, LOC100773326, LOC100774306, LOC100774594, Ptgs2, Ptgs1, Lta4h, Mgst2, Mgst3, Mgst1, Ptges3, Cbr3, LOC100771290, Aldh9a1, LOC100757371, Acsl6, Acsl5, Acsl3, Acsl1, Acsl4, Slc27a2, Adhfe1, LOC100767061, Adh7, Adh5, LOC100767633, Acsbg1, Acsbg2, Ptgr1, Rpp14, Scarf2, LOC100757658, Aldh7a1, Aldh1b1

Subsystem: EICOSANOID METABOLISM